test_model (AzizBenA/iABA974_SoF1_GEM): Exchange and demand reactions
Organism: an organism or community that the file does not name
13 reactions.

Boundary reactions, extracellular space, both ways: Trans 4 Hydroxy L proline; 5-Dehydro-D-gluconate; Arbutin 6-phosphate; Myo-Inositol; D-Mannitol 1-phosphate; L-Rhamnose; D-tartrate.

Boundary reactions, cytosol, leaves the system: 5'-deoxyribose; 2-Octaprenyl-6-hydroxyphenol; P-Cresol; Heme O C49H56FeN4O5; Molybdate; Siroheme.